SRR9206081.asm1 (Gibbons-Lab/2021_microbiome_course_data): Cholesterol degradation
Organism: an organism or community that the file does not name
29 reactions and 2 genes.
The model file names no subsystems; reactions are grouped by the subsystem or pathway that their identifiers have in BiGG, VMH, KEGG or MetaCyc, so a group may be only a fragment of its pathway.

reaction | equation | compartment | EC | gene rule | PMID
MNXR19104 | Chsterol c + NAD+ -> Cholest-4-en-3-one + H+ + NADH | cytosol | - | k141_84_24 | -
MNXR19061 | Cholest-4-en-3-one + NADH + O2 -> H+ + H2O + 26-Hydroxycholest-4-en-3-one + NAD+ | cytosol | - | - | -
CYP2 | 26-Hydroxycholest-4-en-3-one + NAD+ -> H+ + NADH + 26-Oxocholest-4-en-3-one | cytosol | - | - | -
CYP3 | H+ + NADH + O2 + 26-Oxocholest-4-en-3-one -> 26-Carboxycholest-4-en-3-one + H2O + NAD+ | cytosol | - | - | -
MNXR86378 | ATP + 26-Carboxycholest-4-en-3-one + CoA + 3 H+ -> ADP + CoA-cholest-4-en-3-one C8 side chain + Phosphate | cytosol | - | - | -
MNXR87732 | CoA-cholest-4-en-3-one C8 side chain + FAD -> CoA-24-ene-cholest-4-en-3-one C8 side chain + FADH2 | cytosol | - | - | -
ECHA191 | CoA-24-ene-cholest-4-en-3-one C8 side chain + H2O <-> CoA-24-hydroxy-cholest-4-en-3-one C8 side chain | cytosol | - | - | -
FADB2 | CoA-24-hydroxy-cholest-4-en-3-one C8 side chain + NAD+ -> H+ + NADH + CoA-24-one-cholest-4-en-3-one C8 side chain | cytosol | - | - | -
MNXR76950 | CoA + CoA-24-one-cholest-4-en-3-one C8 side chain -> CoA-cholest-4-en-3-one C5 side chain + Propanoyl-CoA | cytosol | - | - | -
MNXR87732 | CoA-cholest-4-en-3-one C5 side chain + FAD -> CoA-22-ene-cholest-4-en-3-one C5 side chain + FADH2 | cytosol | - | - | -
ECHA192 | CoA-22-ene-cholest-4-en-3-one C5 side chain + H2O <-> CoA-22-hydroxy-cholest-4-en-3-one C5 side chain | cytosol | - | - | -
FADB3 | CoA-22-hydroxy-cholest-4-en-3-one C5 side chain + NAD+ -> H+ + NADH + CoA-22-one-cholest-4-en-3-one C5 side chain | cytosol | - | - | -
MNXR22325 | CoA + CoA-22-one-cholest-4-en-3-one C5 side chain -> Acetyl-CoA + CoA-cholest-4-en-3-one C3 side chain | cytosol | - | - | -
MNXR87738 | CoA-cholest-4-en-3-one C3 side chain + FAD + H+ -> CoA-20-ene-cholest-4-en-3-one C5 side chain + FADH2 | cytosol | - | - | -
ECHA193 | CoA-20-ene-cholest-4-en-3-one C5 side chain + H2O <-> CoA-20-hydroxy-cholest-4-en-3-one C5 side chain | cytosol | - | - | -
MNXR76960 | CoA-20-hydroxy-cholest-4-en-3-one C5 side chain -> Androst-4-ene-3,17-dione + 4 H+ + Propanoyl-CoA | cytosol | - | - | -
MNXR85993 | Androst-4-ene-3,17-dione + NAD+ -> Androsta-1,4-diene-3,17-dione + H+ + NADH | cytosol | - | - | -
R09860 | Androsta-1,4-diene-3,17-dione + H+ + NADH + O2 -> 9alpha-Hydroxyandrosta-1,4-diene-3,17-dione + H2O + NAD+ | cytosol | - | - | -
MNXR19078 | 9alpha-Hydroxyandrosta-1,4-diene-3,17-dione -> Secophenol | cytosol | - | - | -
MNXR75761 | Secophenol + Reduced FMN + O2 -> 3,4-Dihydroxy-9,10-secoandrosta-1,3,5(10)-triene-9,17-dione + FMN C17H19N4O9P + H2O | cytosol | - | - | -
R04597 | 3,4-Dihydroxy-9,10-secoandrosta-1,3,5(10)-triene-9,17-dione + O2 -> 9,10-disecoandrosta-1(10),2-dien-4-oate | cytosol | - | - | -
MNXR76953 | 9,10-disecoandrosta-1(10),2-dien-4-oate + H2O -> (2Z,4Z)-2-Hydroxyhexa-2,4-dienoic acid + 3-[(3aS,4S,7aS)-7a-Methyl-1,5-dioxo-octahydro-1H-inden-4-yl]propanoic acid | cytosol | - | - | -
R09960 | H2O + (2Z,4Z)-2-Hydroxyhexa-2,4-dienoic acid -> 4-Hydroxy-2-oxohexanoic acid + H+ | cytosol | - | - | -
MNXR22341 | ATP + CoA + 3 H+ + 3-[(3aS,4S,7aS)-7a-Methyl-1,5-dioxo-octahydro-1H-inden-4-yl]propanoic acid -> AMP + 3-[(3aS,4S,7aS)-7a-Methyl-1,5-dioxo-octahydro-1H-inden-4-yl]propanoyl-CoA; + Diphosphate | cytosol | - | k141_42_43 | -
HIPB | H+ + 3-[(3aS,4S,7aS)-7a-Methyl-1,5-dioxo-octahydro-1H-inden-4-yl]propanoyl-CoA; + NADH -> 5-hydroxy-3-[(3aS,4S,5R,7aS)-7a-methyl-1,5-dioxo-octahydro-1H-inden-4-yl]propanoyl-CoA + NAD+ | cytosol | - | - | -
MNXR87739 | 5-hydroxy-3-[(3aS,4S,5R,7aS)-7a-methyl-1,5-dioxo-octahydro-1H-inden-4-yl]propanoyl-CoA + FAD -> FADH2 + (2E)-3-[(3aS,4S,5R,7aS)-5-hydroxy-7a-methyl-1-oxo-octahydro-1H-inden-4-yl]prop-2-enoyl-CoA | cytosol | - | - | -
MNXR84970 | H2O + (2E)-3-[(3aS,4S,5R,7aS)-5-hydroxy-7a-methyl-1-oxo-octahydro-1H-inden-4-yl]prop-2-enoyl-CoA -> 3-[(3aS,4S,5R,7aS)-5-hydroxy-7a-methyl-1-oxo-octahydro-1H-inden-4-yl]-3-hydroxypropanoyl-CoA | cytosol | - | - | -
MNXR22345 | 3-[(3aS,4S,5R,7aS)-5-hydroxy-7a-methyl-1-oxo-octahydro-1H-inden-4-yl]-3-hydroxypropanoyl-CoA + NAD+ -> H+ + 3-[(3aS,4S,5R,7aS)-5-hydroxy-7a-methyl-1-oxo-octahydro-1H-inden-4-yl]-3-oxopropanoyl-CoA + NADH | cytosol | - | - | -
HIAA | H2O + 3-[(3aS,4S,5R,7aS)-5-hydroxy-7a-methyl-1-oxo-octahydro-1H-inden-4-yl]-3-oxopropanoyl-CoA -> Acetyl-CoA + 3-[(3aS,4S,5R,7aS)-5-hydroxy-7a-methyl-1-oxo-octahydro-1H-indene-4-carboxylate | cytosol | - | - | -